Cofactor and Prosthetic Group Biosynthesis in Parabacteroides distasonis ATCC 8503
Subsystem of KBase model GCF_000012845.1, a genome-scale metabolic model of Parabacteroides distasonis ATCC 8503. It holds 5 reactions and 4 genes.
The model file names no subsystems; reactions are grouped by the subsystem or pathway that their identifiers have in BiGG, VMH, KEGG or MetaCyc, so a group may be only a fragment of its pathway.

1. Biotin synthase (rxn08180_c0), EC 2.8.1.6
   S-Adenosyl-L-methionine + S + Dethiobiotin -> L-Methionine + H+ + BIOT + 5'-Deoxyadenosine  (cytosol)
   Genes: BDI_RS09575

2. 2C-methyl-D-erythritol 2,4 cyclodiphosphate dehydratase (rxn05293_c0)
   NADH + H+ + 2-C-methyl-D-erythritol2-4-cyclodiphosphate -> H2O + NAD + 1-Hydroxy-2-methyl-2-butenyl 4-diphosphate  (cytosol)
   Genes: BDI_RS15845

3. S-adenosylmethione:2-demethylmenaquinone methyltransferase (rxn10094_c0)
   S-Adenosyl-L-methionine + 2-Demethylmenaquinone 8 -> S-Adenosyl-homocysteine + H+ + Menaquinone 8  (cytosol)
   Genes: BDI_RS19590

4. Cobalt-precorrin-2 C(20)-methyltransferase (rxn04046_c0), EC 2.1.1.151
   S-Adenosyl-L-methionine + 2 H+ + Cobalt-precorrin 2 <-> S-Adenosyl-homocysteine + Cobalt-precorrin 3  (cytosol)
   Genes: BDI_RS05090

5. thiazole phosphate synthesis (rxn09310_c0)
   ATP + L-Tyrosine + L-Cysteine + 1-deoxy-D-xylulose5-phosphate -> H2O + CO2 + PPi + AMP + L-Alanine + 2 H+ + 4-Methyl-5--2-phosphoethyl-thiazole + 4-Hydroxy-benzylalcohol  (cytosol)

Genes: BDI_RS09575, BDI_RS15845, BDI_RS19590, BDI_RS05090